Gut microbiome atlas model msp_1311: Citrate cycle (TCA cycle)
Organism: Methanosphaera stadtmanae (metagenomic species pangenome msp_1311)
5 reactions.
The model file names no subsystems; reactions are grouped by the subsystem or pathway that their identifiers have in BiGG, VMH, KEGG or MetaCyc, so a group may be only a fragment of its pathway.

reaction | equation | compartment | EC | gene rule | PMID
(S)-malate:NAD+ oxidoreductase | NAD + L-Malate <=> NADH + Oxaloacetate + H+ | cytosol | 1.1.1.37 | - | -
Pyruvate:carbon-dioxide ligase (ADP-forming) | ATP + Pyruvate + H2CO3 <=> ADP + Phosphate + Oxaloacetate + H+ | cytosol | 6.4.1.1 | - | -
Succinate:CoA ligase (ADP-forming) | ATP + CoA + Succinate <=> ADP + Phosphate + Succinyl-CoA | cytosol | 6.2.1.4, 6.2.1.5 | - | -
(S)-Malate hydro-lyase | L-Malate <=> H2O + Fumarate | cytosol | 4.2.1.2 | - | -
2-oxoglutarate:ferredoxin oxidoreductase (decarboxylating) | CoA + 2-Oxoglutarate + 2 Oxidizedferredoxin => CO2 + 2 H+ + Succinyl-CoA + 2 Reducedferredoxin | cytosol | 1.2.7.3 | - | -